Heme degradation in Homo sapiens
Subsystem of blankName (saracardoso/Metabolic_Models), a genome-scale metabolic model of Homo sapiens. It holds 3 reactions and 3 genes.

1. Heme Oxygenase 1 (MAR01450), EC 1.14.99.3
   5 H+ + heme + 3 NADPH + 3 O2 → biliverdin + CO + Fe2+ + 3 H2O + 3 NADP+  (cytosol)
   Genes: HMOX1 or HMOX2
   Evidence: PMID 16356137
   MetaNetX MNXR100681

2. Bilirubin Di-Glucuronide Production (MAR07813)
   bilirubin-monoglucuronoside + UDP-glucuronate → bilirubin-bisglucuronoside + UDP  (endoplasmic reticulum)
   Genes: UGT1A8
   Evidence: PMID 6806320, 19880533 Closed in the default model.

3. UDP-Glucuronosyltransferase 1-10 Precursor, Cytosol (MAR11321)
   bilirubin + UDP-glucuronate → bilirubin-monoglucuronoside + UDP  (cytosol)
   Evidence: PMID 21749716 Closed in the default model.